Drug metabolism in Streptococcus pneumoniae SV35
Subsystem of AGORA2 Streptococcus pneumoniae SV35, a genome-scale metabolic model of Streptococcus pneumoniae SV35, version 2.01. It holds 5 reactions and 3 genes.

1. Chloramphenicol Microbiota nitroreduction
   Chloramphenicol + H+ + NADPH <-> H2O + NADP+ + Nitrosochloramphenicol  (cytosol)
   Genes: 497738.3.751.peg

2. Clonazepam Microbiota nitroreduction
   Clonazepam + 3 H+ + 3 NADPH <-> 7-Aminoclonazepam + 2 H2O + 3 NADP+  (cytosol)
   Genes: 497738.3.751.peg

3. Cytidine Deaminase (Gemcitabine)
   Gemcitabine + H2O + H+ -> 2,2-Difluorodeoxyuridine + Ammonium  (cytosol)
   Genes: 497738.3.962.peg

4. B-Galactosidase (Lactulose), Extracellular
   H2O + Lactulose -> D-Fructose + D-Galactose  (extracellular space)
   Genes: 497738.3.775_8.peg

5. Nitrazepam Microbiota nitroreduction
   3 H+ + 3 NADPH + Nitrazepam, Benzalin, Neozepam <-> 7-Amino Nitrozepam + 2 H2O + 3 NADP+  (cytosol)
   Genes: 497738.3.751.peg